Vibrio-natriegens-CCUG16371-LB-M9 (27410/27410-2020-group-project-group-7_vibrio-natriegens): Sulfur metabolism
Organism: Vibrio natriegens
3 reactions and 4 genes.
The model file names no subsystems; reactions are grouped by the subsystem or pathway that their identifiers have in BiGG, VMH, KEGG or MetaCyc, so a group may be only a fragment of its pathway.

- Reduced FMN + O2 + Taurine → Aminoacetaldehyde + FMN + H+ + H2O + Sulfite in the cytosol. FMNH2 dependent monooxygenase, no gene assigned.
- Aminoacetaldehyde + H2O + Nicotinamide adenine dinucleotide → Glycine + 2 H+ + Nicotinamide adenine dinucleotide - reduced in the cytosol. Aminoacetaldehyde oxidation, encoded by WP_014231945.1 or WP_065303089.1.
- 5 H+ + 3 Nicotinamide adenine dinucleotide phosphate - reduced + Sulfite → 3 H2O + Hydrogen sulfide + 3 Nicotinamide adenine dinucleotide phosphate in the cytosol. Sulfite reductase (NADPH2) (EC 1.8.1.2), encoded by WP_014233129.1 or (WP_014233128.1 and WP_014233129.1).